# Porphyrin metabolism - Rhizobium etli bv. mimosae IE4771
KEGG pathway rei00860
Organism: Rhizobium etli bv. mimosae IE4771 (Prokaryotes > Bacteria > Alphaproteobacteria > Rhizobium)
Genes are placed on KEGG's reference pathway by orthology. The organism may not use every step.
Class: Metabolism > Metabolism of cofactors and vitamins

Porphyrins are a group of chemical compounds with the backbone ring structure consisting of four linked pyrrole units. Metal complexes of porphyrins, as well as those of corrinoids with the one-carbon shorter ring structure, play important biological roles. They include iron-containing heme, magnesium-containing chlorophyll, nickel-containing coenzyme F430 and cobalt-containing cobamide (such as vitamin B12 coenzyme) as shown in this map.

Cobalamin biosynthesis, aerobic, uroporphyrinogen III => precorrin 2 => cobyrinate a,c-diamide (module M00925, complete in this genome):
(1) Uroporphyrinogen III => Precorrin 2. 2 S-Adenosyl-L-methionine + Uroporphyrinogen III <=> 2 S-Adenosyl-L-homocysteine + Precorrin 2 (R03194, EC 2.1.1.107). Catalysed by uroporphyrin-III C-methyltransferase / precorrin-2 dehydrogenase / sirohydrochlorin ferrochelatase: cysG (IE4771_CH02114); uroporphyrin-III C-methyltransferase: cobA (IE4771_CH02621).
(2) Precorrin 2 => Precorrin 3A. S-Adenosyl-L-methionine + Precorrin 2 <=> S-Adenosyl-L-homocysteine + Precorrin 3A + H+ (R03948, EC 2.1.1.130). Catalysed by precorrin-2/cobalt-factor-2 C20-methyltransferase: cobI (IE4771_PC00425).
(3) Precorrin 3A => Precorrin 3B. Precorrin 3A + Oxygen + NADH + H+ <=> Precorrin 3B + NAD+ + H2O (R05217, EC 1.14.13.83). Catalysed by precorrin-3B synthase: cobG (IE4771_PC00427).
(4) Precorrin 3B => Precorrin 4. S-Adenosyl-L-methionine + Precorrin 3B <=> S-Adenosyl-L-homocysteine + Precorrin 4 (R05180, EC 2.1.1.131). Catalysed by precorrin-3B C17-methyltransferase / cobalt-factor III methyltransferase: cobJ (IE4771_PC00424).
(5) Precorrin 4 => Precorrin 5. S-Adenosyl-L-methionine + Precorrin 4 <=> S-Adenosyl-L-homocysteine + Precorrin 5 (R05181, EC 2.1.1.133). Catalysed by precorrin-4/cobalt-precorrin-4 C11-methyltransferase: cobM (IE4771_PC00421).
(6) Precorrin 5 => Precorrin 6X. Precorrin 6X + Acetate + S-Adenosyl-L-homocysteine <=> Precorrin 5 + S-Adenosyl-L-methionine + H2O (R05219, EC 2.1.1.152). Catalysed by precorrin-6A synthase: cobF (IE4771_PC00428).
(7) Precorrin 6X => Precorrin 6Y. Precorrin 6Y + NADP+ <=> Precorrin 6X + NADPH + H+ (R05150, EC 1.3.1.54). Catalysed by precorrin-6A/cobalt-precorrin-6A reductase: cobK (IE4771_PC00423).
(8) Precorrin 6Y => Precorrin 8X. 2 S-Adenosyl-L-methionine + Precorrin 6Y <=> 2 S-Adenosyl-L-homocysteine + Precorrin 8X + CO2 (R05149, EC 2.1.1.132). Catalysed by precorrin-6B C5,15-methyltransferase / cobalt-precorrin-6B C5,C15-methyltransferase: cobL (IE4771_PC00422).
(9) Precorrin 8X <=> Hydrogenobyrinate (R05177, EC 5.4.99.61). Catalysed by precorrin-8X/cobalt-precorrin-8 methylmutase: cobH (IE4771_PC00426).
(10) Hydrogenobyrinate => Hydrogenobyrinate a,c diamide. Hydrogenobyrinate + 2 L-Glutamine + 2 ATP + 2 H2O <=> Hydrogenobyrinate a,c diamide + 2 Orthophosphate + 2 L-Glutamate + 2 ADP (R05224, EC 6.3.5.9). Catalysed by cobyrinic acid a,c-diamide synthase: cobB (IE4771_CH02620).
(11) Hydrogenobyrinate a,c diamide => Cob(II)yrinate a,c diamide. Hydrogenobyrinate a,c diamide + Cobalt ion + ATP + H2O <=> Cob(II)yrinate a,c diamide + Orthophosphate + ADP + H+ (R05227, EC 6.6.1.2). Catalysed by cobaltochelatase CobN: cobN (IE4771_CH02626); cobaltochelatase CobS: cobS-1 (IE4771_CH04137); cobaltochelatase CobT: cobT-1 (IE4771_CH04136).

Cobalamin biosynthesis, anaerobic, uroporphyrinogen III => sirohydrochlorin => cobyrinate a,c-diamide (module M00924, partly present):
(1) Uroporphyrinogen III => Precorrin 2. Reaction R03194 (cysG, cobA), as in step 1 of module M00925.
(2) Precorrin 2 => Sirohydrochlorin. Precorrin 2 + NAD+ <=> Sirohydrochlorin + NADH + H+ (R03947, EC 1.3.1.76). Catalysed by uroporphyrin-III C-methyltransferase / precorrin-2 dehydrogenase / sirohydrochlorin ferrochelatase: cysG.
(3) Sirohydrochlorin => Cobalt-sirohydrochlorin. Reaction R05807. No gene is listed for this step.
(4) Cobalt-sirohydrochlorin => Cobalt-factor III. Cobalt-sirohydrochlorin + S-Adenosyl-L-methionine <=> Cobalt-factor III + S-Adenosyl-L-homocysteine (R05808, EC 2.1.1.151). Catalysed by precorrin-2/cobalt-factor-2 C20-methyltransferase: cobI.
(5) Cobalt-factor III => Cobalt-precorrin 4. S-Adenosyl-L-methionine + Cobalt-factor III + Reduced acceptor <=> S-Adenosyl-L-homocysteine + Cobalt-precorrin 4 + Acceptor (R11580, EC 2.1.1.272). Catalysed by precorrin-3B C17-methyltransferase / cobalt-factor III methyltransferase: cobJ.
(6) Cobalt-precorrin 4 => Cobalt-precorrin 5A. Cobalt-precorrin 4 + S-Adenosyl-L-methionine <=> Cobalt-precorrin 5A + S-Adenosyl-L-homocysteine (R05810, EC 2.1.1.271). Catalysed by precorrin-4/cobalt-precorrin-4 C11-methyltransferase: cobM.
(7) Cobalt-precorrin 5A => Cobalt-precorrin 5B. Cobalt-precorrin 5A + H2O <=> Cobalt-precorrin 5B + Acetaldehyde (R07772, EC 3.7.1.12). Catalysed by cobalt-precorrin 5A hydrolase: IE4771_CH02623.
(8) Cobalt-precorrin 5B => Cobalt-precorrin 6. Reaction R07773. No gene is listed for this step.
(9) Cobalt-precorrin 6 => Cobalt-dihydro-precorrin 6. Cobalt-precorrin 6 + NADH + H+ <=> Cobalt-dihydro-precorrin 6 + NAD+ (R05812, EC 1.3.1.106). Catalysed by precorrin-6A/cobalt-precorrin-6A reductase: cobK.
(10) Cobalt-dihydro-precorrin 6 => Cobalt-precorrin 7. Cobalt-dihydro-precorrin 6 + S-Adenosyl-L-methionine <=> Cobalt-precorrin 7 + S-Adenosyl-L-homocysteine + CO2 (R07774, EC 2.1.1.196). Catalysed by precorrin-6B C5,15-methyltransferase / cobalt-precorrin-6B C5,C15-methyltransferase: cobL.
(11) Cobalt-precorrin 7 => Cobalt-precorrin 8. Cobalt-precorrin 7 + S-Adenosyl-L-methionine <=> Cobalt-precorrin 8 + S-Adenosyl-L-homocysteine (R07775, EC 2.1.1.289). Catalysed by precorrin-6B C5,15-methyltransferase / cobalt-precorrin-6B C5,C15-methyltransferase: cobL.
(12) Cobalt-precorrin 8 <=> Cobyrinate (R05814, EC 5.4.99.60). Catalysed by precorrin-8X/cobalt-precorrin-8 methylmutase: cobH.
(13) Cobyrinate => Cob(II)yrinate a,c diamide. Cobyrinate + 2 L-Glutamine + 2 ATP + 2 H2O <=> Cob(II)yrinate a,c diamide + 2 L-Glutamate + 2 ADP + 2 Orthophosphate (R05815, EC 6.3.5.11). Catalysed by cobyrinic acid a,c-diamide synthase: cobB.

Heme biosynthesis, plants and bacteria, glutamate => heme (module M00121, partly present):
(1) L-Glutamate => L-Glutamyl-tRNA(Glu). tRNA(Glu) + L-Glutamate + ATP <=> L-Glutamyl-tRNA(Glu) + Diphosphate + AMP (R05578, EC 6.1.1.17). Catalysed by glutamyl-tRNA synthetase: gltX (IE4771_CH03983).
(2) L-Glutamyl-tRNA(Glu) => (S)-4-Amino-5-oxopentanoate. Reaction R04109. No gene is listed for this step.
(3) (S)-4-Amino-5-oxopentanoate => 5-Aminolevulinate. 5-Aminolevulinate <=> (S)-4-Amino-5-oxopentanoate (R02272, EC 5.4.3.8). Catalysed by glutamate-1-semialdehyde 2,1-aminomutase: hemL (IE4771_PE00287).
(4) 5-Aminolevulinate => Porphobilinogen. 2 5-Aminolevulinate <=> Porphobilinogen + 2 H2O (R00036, EC 4.2.1.24). Catalysed by porphobilinogen synthase: hemB (IE4771_CH01559).
(5) Porphobilinogen => Hydroxymethylbilane. 4 Porphobilinogen + H2O <=> Hydroxymethylbilane + 4 Ammonia (R00084, EC 2.5.1.61). Catalysed by hydroxymethylbilane synthase: hemC (IE4771_CH04231).
(6) Hydroxymethylbilane => Uroporphyrinogen III. Hydroxymethylbilane <=> Uroporphyrinogen III + H2O (R03165, EC 4.2.1.75). Catalysed by uroporphyrinogen-III synthase: hemD (IE4771_CH04232).
(7) Uroporphyrinogen III => Coproporphyrinogen III. Uroporphyrinogen III <=> Coproporphyrinogen III + 4 CO2 (R03197, EC 4.1.1.37). Catalysed by uroporphyrinogen decarboxylase: hemE (IE4771_CH04462).
(8) Coproporphyrinogen III => Protoporphyrinogen IX. Coproporphyrinogen III + Oxygen <=> Protoporphyrinogen IX + 2 CO2 + 2 H2O (R03220, EC 1.3.3.3). Catalysed by coproporphyrinogen III oxidase: hemF (IE4771_CH03303). Alternatively: Coproporphyrinogen III + 2 S-Adenosyl-L-methionine <=> Protoporphyrinogen IX + 2 CO2 + 2 L-Methionine + 2 5'-Deoxyadenosine (R06895, EC 1.3.98.3). Catalysed by oxygen-independent coproporphyrinogen III oxidase: hemN-2 (IE4771_PB00155), hemN-1 (IE4771_PB00130).
(9) Protoporphyrinogen IX => Protoporphyrin. Protoporphyrinogen IX + 3 Acceptor <=> Protoporphyrin + 3 Reduced acceptor (R12605, EC 1.3.99.-). Catalysed by protoporphyrinogen IX oxidase: IE4771_CH04461.
(10) Protoporphyrin => Heme. Protoporphyrin + Fe2+ <=> Heme + 2 H+ (R00310, EC 4.98.1.1). Catalysed by protoporphyrin/coproporphyrin ferrochelatase: hemH (IE4771_CH03870).

Cobalamin biosynthesis, cobyrinate a,c-diamide => cobalamin (module M00122, partly present):
(1) Cob(II)yrinate a,c diamide => Adenosyl cobyrinate a,c diamide. 2 ATP + 2 Cob(II)yrinate a,c diamide + [Reduced NADPH---hemoprotein reductase] <=> 2 Triphosphate + 2 Adenosyl cobyrinate a,c diamide + [Oxidized NADPH---hemoprotein reductase] (R12184, EC 2.5.1.17). Catalysed by cob(I)alamin adenosyltransferase: IE4771_CH04104; cob(I)alamin adenosyltransferase: cobO (IE4771_CH02625).
(2) Adenosyl cobyrinate a,c diamide => Adenosyl cobyrinate hexaamide. Adenosyl cobyrinate a,c diamide + 4 L-Glutamine + 4 ATP + 4 H2O <=> Adenosyl cobyrinate hexaamide + 4 L-Glutamate + 4 Orthophosphate + 4 ADP (R05225, EC 6.3.5.10). Catalysed by adenosylcobyric acid synthase: cobQ (IE4771_CH02632).
(3) Adenosyl cobyrinate hexaamide => Adenosyl cobinamide. ATP + Adenosyl cobyrinate hexaamide + (R)-1-Aminopropan-2-ol <=> ADP + Orthophosphate + Adenosyl cobinamide (R07302, EC 6.3.1.10). Catalysed by cobalamin biosynthesis protein CobC: cobC (IE4771_CH02619); adenosylcobinamide-phosphate synthase: cobD (IE4771_CH02618).
(4) Adenosyl cobinamide => Adenosyl cobinamide phosphate. Adenosyl cobinamide + ATP <=> Adenosyl cobinamide phosphate + ADP (R05221, EC 2.7.1.156). Catalysed by adenosylcobinamide kinase / adenosylcobinamide-phosphate guanylyltransferase: cobP (IE4771_CH02628). Alternatively: Adenosyl cobinamide + GTP <=> Adenosyl cobinamide phosphate + GDP (R06558, EC 2.7.1.156). Catalysed by adenosylcobinamide kinase / adenosylcobinamide-phosphate guanylyltransferase: cobP.
- Alternative to steps 3-4: Adenosyl cobyrinate hexaamide => Adenosyl cobinamide phosphate. Adenosyl cobyrinate hexaamide + D-1-Aminopropan-2-ol O-phosphate + ATP <=> Adenosyl cobinamide phosphate + ADP + Orthophosphate (R06529, EC 6.3.1.10). Catalysed by cobalamin biosynthesis protein CobC: cobC; adenosylcobinamide-phosphate synthase: cobD.
(5) Adenosyl cobinamide phosphate => Adenosine-GDP-cobinamide. Adenosyl cobinamide phosphate + GTP <=> Adenosine-GDP-cobinamide + Diphosphate (R05222, EC 2.7.7.62). Catalysed by adenosylcobinamide kinase / adenosylcobinamide-phosphate guanylyltransferase: cobP.
(6) New starting compound: Dimethylbenzimidazole => N1-(5-Phospho-alpha-D-ribosyl)-5,6-dimethylbenzimidazole. Nicotinate D-ribonucleotide + Dimethylbenzimidazole <=> Nicotinate + N1-(5-Phospho-alpha-D-ribosyl)-5,6-dimethylbenzimidazole + H+ (R04148, EC 2.4.2.21). Catalysed by nicotinate-nucleotide--dimethylbenzimidazole phosphoribosyltransferase: cobT (IE4771_CH02578).
(7) N1-(5-Phospho-alpha-D-ribosyl)-5,6-dimethylbenzimidazole => alpha-Ribazole. Reaction R04594. No gene is listed for this step.
(8) Adenosine-GDP-cobinamide + alpha-Ribazole => Cobamide coenzyme. Cobamide coenzyme + GMP <=> Adenosine-GDP-cobinamide + alpha-Ribazole (R05223, EC 2.7.8.26). Catalysed by adenosylcobinamide-GDP ribazoletransferase: cobS (IE4771_CH02579).

Further reactions:
- Coproporphyrin III => Fe-coproporphyrin III. Fe-coproporphyrin III + 2 H+ <=> Coproporphyrin III + Fe2+ (R11329, EC 4.99.1.9). Catalysed by protoporphyrin/coproporphyrin ferrochelatase: hemH.
- Glycine => 5-Aminolevulinate. Succinyl-CoA + Glycine <=> 5-Aminolevulinate + CoA + CO2 (R00830, EC 2.3.1.37). Catalysed by 5-aminolevulinate synthase: hemA (IE4771_CH04169).
- Sirohydrochlorin => Siroheme. Siroheme + 2 H+ <=> Fe2+ + Sirohydrochlorin (R02864, EC 4.99.1.4). Catalysed by uroporphyrin-III C-methyltransferase / precorrin-2 dehydrogenase / sirohydrochlorin ferrochelatase: cysG.
- Cob(II)yrinate a,c diamide => Cob(I)yrinate a,c diamide. 2 Cob(II)yrinate a,c diamide + Reduced FMN <=> 2 Cob(I)yrinate a,c diamide + FMN + 2 H+ (R05218, EC 1.16.8.-). Catalysed by cob(II)yrinic acid a,c-diamide reductase: IE4771_CH02409.
- Cob(I)yrinate a,c diamide => Adenosyl cobyrinate a,c diamide. Cob(I)yrinate a,c diamide + ATP <=> Adenosyl cobyrinate a,c diamide + Triphosphate (R05220, EC 2.5.1.17). Catalysed by cob(I)alamin adenosyltransferase: IE4771_CH04104; cob(I)alamin adenosyltransferase: cobO.
- Uroporphyrinogen I => Coproporphyrinogen I. Uroporphyrinogen I <=> Coproporphyrinogen I + 4 CO2 (R04972, EC 4.1.1.37). Catalysed by uroporphyrinogen decarboxylase: hemE.
- 13(1)-Oxo-magnesium-protoporphyrin IX 13-monomethyl ester => Divinylprotochlorophyllide. 13(1)-Oxo-magnesium-protoporphyrin IX 13-monomethyl ester + S-Adenosyl-L-methionine <=> Divinylprotochlorophyllide + 5'-Deoxyadenosine + L-Methionine (R06270, EC 1.21.98.3). Catalysed by anaerobic magnesium-protoporphyrin IX monomethyl ester cyclase: bchE (IE4771_CH00463).
- 13(1)-Hydroxy-magnesium-protoporphyrin IX 13-monomethyl ester => 13(1)-Oxo-magnesium-protoporphyrin IX 13-monomethyl ester. 13(1)-Hydroxy-magnesium-protoporphyrin IX 13-monomethyl ester + S-Adenosyl-L-methionine <=> 13(1)-Oxo-magnesium-protoporphyrin IX 13-monomethyl ester + 5'-Deoxyadenosine + L-Methionine (R06269, EC 1.21.98.3). Catalysed by anaerobic magnesium-protoporphyrin IX monomethyl ester cyclase: bchE.
- Magnesium protoporphyrin monomethyl ester => 13(1)-Hydroxy-magnesium-protoporphyrin IX 13-monomethyl ester. Magnesium protoporphyrin monomethyl ester + S-Adenosyl-L-methionine + H2O <=> 13(1)-Hydroxy-magnesium-protoporphyrin IX 13-monomethyl ester + 5'-Deoxyadenosine + L-Methionine (R06268, EC 1.21.98.3). Catalysed by anaerobic magnesium-protoporphyrin IX monomethyl ester cyclase: bchE.
- Fe2+ => Fe3+. Oxygen + 4 Fe2+ + 4 H+ <=> 4 Fe3+ + 2 H2O (R00078, EC 1.16.3.1). Catalysed by bacterioferritin: bfr (IE4771_CH04417).
- Heme => Heme O. Heme + H2O + trans,trans-Farnesyl diphosphate <=> Heme O + Diphosphate (R07411, EC 2.5.1.141). Catalysed by heme o synthase: ctaB (IE4771_CH01003).
- Heme O => Heme A. Heme O + H2O + 2 Acceptor <=> Heme A + 2 Reduced acceptor (R07412, EC 1.17.99.9). Catalysed by heme a synthase: ctaA (IE4771_CH01613).
- Heme => Biliverdin-IX-delta + Fe2+. Heme + 3 Reduced acceptor + 3 Oxygen <=> Biliverdin-IX-delta + CO + Fe2+ + 3 Acceptor + 3 H2O (R11816, EC 1.14.99.58). Catalysed by heme oxygenase (biliverdin-IX-beta and delta-forming): IE4771_CH03346.
- Heme => Biliverdin-IX-beta + Fe2+. Heme + 3 Reduced acceptor + 3 Oxygen <=> Biliverdin-IX-beta + CO + Fe2+ + 3 Acceptor + 3 H2O (R11817, EC 1.14.99.58). Catalysed by heme oxygenase (biliverdin-IX-beta and delta-forming): IE4771_CH03346.
- Cob(I)alamin => Cobamide coenzyme. ATP + Cob(I)alamin <=> Triphosphate + Cobamide coenzyme (R01492, EC 2.5.1.17). Catalysed by cob(I)alamin adenosyltransferase: IE4771_CH04104; cob(I)alamin adenosyltransferase: cobO.
- Cobinamide => Adenosyl cobinamide. ATP + Cobinamide <=> Triphosphate + Adenosyl cobinamide (R07268, EC 2.5.1.17). Catalysed by cob(I)alamin adenosyltransferase: IE4771_CH04104; cob(I)alamin adenosyltransferase: cobO.

Modules complete in this genome:
- Cobalamin biosynthesis, aerobic, uroporphyrinogen III => precorrin 2 => cobyrinate a,c-diamide (M00925)
